Pentose and glucuronate interconversions - Pseudomonas sp. SXM-1
KEGG pathway pssx00040
Organism: Pseudomonas sp. SXM-1 (Prokaryotes > Bacteria > other Gammaproteobacteria > Pseudomonas)
Derived from the reference map by orthology, which does not show that the pathway is active here.
Only part of this genome's gene assignments is listed here.
Class: Metabolism > Carbohydrate metabolism

[Reactions]
  D-Xylulose <=> D-Xylulose 5-phosphate. ATP + D-Xylulose <=> ADP + D-Xylulose 5-phosphate (R01639, EC 2.7.1.17). Catalysed by xylulokinase: xylB (DCC84_17650), xylB (DCC84_18490).
  D-Glucose 1-phosphate => UDP-glucose. UTP + D-Glucose 1-phosphate <=> Diphosphate + UDP-glucose (R00289, EC 2.7.7.9). Catalysed by UTP--glucose-1-phosphate uridylyltransferase: galU (DCC84_16595).
  D-Xylose <=> D-Xylulose (R01432, EC 5.3.1.5). Catalysed by xylose isomerase: xylA (DCC84_21250).
  D-Ribulose 1-phosphate <=> Glycerone phosphate + Glycolaldehyde (R12696, EC 4.1.2.17). Catalysed by L-fuculose-phosphate aldolase: DCC84_07000.
